CDP-diacylglycerolbiosynthesisII in an organism or community that the file does not name
Subsystem of PlantCoreMetabolism v1.3.0 (NAMlab/PlantEd), a genome-scale metabolic model of an organism or community that the file does not name. It holds 3 reactions.

- H+ + NADH + DIHYDROXY-ACETONE-PHOSPHATE => NAD + GLYCEROL-3P in the cytoplasm. GLYC3PDEHYDROGBIOSYN-RXN:Glycerol-3-phosphate dehydrogenase (NAD(P)+) (EC 1.1.1.94), no gene assigned.
- H+ + NADH + DIHYDROXY-ACETONE-PHOSPHATE => GLYCEROL-3P + NAD in the cytoplasm. GLYC3PDEHYDROGBIOSYN-RXN:Glycerol-3-phosphate dehydrogenase (NAD(P)+) (EC 1.1.1.94), no gene assigned.
- H+ + NADH + DIHYDROXY-ACETONE-PHOSPHATE => GLYCEROL-3P + NAD in the cytoplasm. GLYC3PDEHYDROGBIOSYN-RXN:Glycerol-3-phosphate dehydrogenase (NAD(P)+) (EC 1.1.1.94), no gene assigned.